Exchange and demand reactions in an organism or community that the file does not name
Subsystem of iCTH754 (maranasgroup/iCTH669), a genome-scale metabolic model of an organism or community that the file does not name. It holds 78 reactions.

Boundary reactions, extracellular space, leaves the system: S Adenosyl 4 methylthio 2 oxobutanoate c; D Methionine e; Adenine_e; Cytidine_e; Uridine_e; Putrescine_e; Guanosine_e; Thymidine_e; Spermidine_e; adenosylcobalamine aka vitain b12 aka coenzyme b12 aka Cobamamide; Ribose_e; CO2_e; Urea_e; L Alanine e; L Aspartate e; Glycine_e; L Isoleucine e; L Leucine e; L Lysine e; L Phenylalanine e; L Proline e; L Serine e; L Threonine e; L Valine e; Acetate_e; Formate_e; L Lactate e; H2_e; Pyruvate_e; Succinate_e; L Malate e; S S 2 3 Butanediol e; BDOH_e; 5 Oxoproline e; Isobutyl alcohol e; Fumarate_e; Xylitol_e; Ethanol_e; 1-propanol; 2 methyl 1 butanol e; Glucose equivalents; L Fucose c; D Glucose c; Sorbitol_c; D Fructose c; Citrate_c; Thiamin_e; R-pantothenate; Niacin_e; Riboflavin_e.

Boundary reactions, extracellular space, enters the system: CELB_e.

Boundary reactions, extracellular space, both ways: H plus e; NH3_e; H2O_e; Ca2 plus e; Mg_e; K plus e; Sulfate_e; Phosphate_e; iron ion (3+ charge); Na plus e.

Boundary reactions, extracellular space, closed by default: Glucose 1 phosphate e; Cellotriose_e; Cellotetraose_e; Cellopentaose_e; Cellohexaose_e; H2S_e; L Arginine e; L Asparagine e; L Cysteine e; L Glutamate e; L Glutamine e; L Histidine e; L Methionine e; L Tryptophan e; L Tyrosine e.

Boundary reactions, cytosol, closed by default: PPi_c; 5 Amino 6 5 phosphoribitylaminouracil c.